siroheme biosynthesis in an organism or community that the file does not name
Subsystem of Generated from BioCyc Pathway/Genome Database (SystemsBioinformatics/pub-data), a genome-scale metabolic model of an organism or community that the file does not name. It holds 4 reactions and 1 gene.

- uroporphyrinogen-III + S-adenosyl-L-methionine -> precorrin-1 + H+ + S-adenosyl-L-homocysteine in the CCO-CYTOSOL. S-adenosyl-L-methionine:uroporphyrinogen-III C-methyltransferase, encoded by BP1055. BIOCYC: UROPORIIIMETHYLTRANSA-RXN
- precorrin-1 + S-adenosyl-L-methionine -> precorrin-2 + S-adenosyl-L-homocysteine in the CCO-CYTOSOL. S-adenosyl-L-methionine:precorrin-1 C-methyltransferase, encoded by BP1055. BIOCYC: RXN-8675
- precorrin-2 + NAD+ -> sirohydrochlorin + NADH + 2 H+ in the CCO-CYTOSOL. S-Adenosyl-L-methionine:uroporphyrin-III C-methyltransferase (EC 1.3.1.76), encoded by BP1055. BIOCYC: DIMETHUROPORDEHYDROG-RXN
- Fe2+ + sirohydrochlorin -> siroheme + 2 H+ in the CCO-CYTOSOL. S-Adenosyl-L-methionine:uroporphyrin-III C-methyltransferase (EC 4.99.1.4), encoded by BP1055. BIOCYC: SIROHEME-FERROCHELAT-RXN